# Cationic antimicrobial peptide (CAMP) resistance - Buchnera aphidicola 5A (Acyrthosiphon pisum)
KEGG pathway bap01503
Organism: Buchnera aphidicola 5A (Acyrthosiphon pisum) (Prokaryotes > Bacteria > Enterobacteria > Buchnera)
Projected from a reference pathway through KEGG orthologs, so not all of it need apply to this organism.
Class: Human Diseases > Drug resistance: antimicrobial

Cationic antimicrobial peptides (CAMPs) play an important role in host defense against microbial infection and are key components of the innate immune response. These are found among all classes of life ranging from prokaryotes to humans. In addition to the natural peptides, thousands of synthetic variants have been produced. CAMPs weaken the integrity of the bacterial inner and outer membranes and subsequently kill bacterial cells. On the other hand, bacteria have developed a number of mechanisms against CAMPs. These resistance mechanisms include decreased affinity to CAMPs by substitution of anionic cell surface constituents with cationic molecules; biosynthesis and crosslinking of cell envelope components; external trapping mechanisms that bind or neutralize the CAMPs by direct secretion of proteins, or the release of CAMPs binding molecules from the host cell surface; membrane efflux pumps; and production of peptidases.

Genes:
  amiB (BUAP5A_569): N-acetylmuramoyl-L-alanine amidase [K01448; EC 3.5.1.28]
  dsbA (BUAP5A_423): thiol:disulfide interchange protein DsbA precursor [K03673; EC 1.8.4.15]
  htrA (BUAP5A_223): protease Do precursor [K04771; EC 3.4.21.107]
